Carbohydrates and related molecules in an organism or community that the file does not name
Subsystem of NT5008 (franciscozorrilla/melanie_screen_GEMs), a genome-scale metabolic model of an organism or community that the file does not name. It holds 6 reactions and 3 genes.
The model file names no subsystems; reactions are grouped by the subsystem or pathway that their identifiers have in BiGG, VMH, KEGG or MetaCyc, so a group may be only a fragment of its pathway.

- H2O + NAD+ + Aminoacetaldehyde → Glycine + H+ + NADH in the cytosol. Aldehyde dehydrogenase  aminoacetaldehyde  NAD, no gene assigned.
- H2O + NAD+ + Hexanal → 2 H+ + Hexanoate (n-C6:0) + NADH in the cytosol. Aldehyde dehydrogenase  hexanal  NAD (EC 1.2.1.3, 1.2.1.36, 1.2.1.48), no gene assigned.
- L-Arabinose + H+ + NADPH ⇌ NADP+ + L Arabinitol in the cytosol. Arabinose reductase (EC 1.1.1.2, 1.1.1.21), encoded by NZ_AAXG02000001_1_31.
- 2 Glyoxylate + H+ → CO2 + 2 Hydroxy 3 oxopropanoate in the cytosol. Glyoxalate carboligase (EC 4.1.1.47), no gene assigned.
- (R)-Glycerate + NAD+ ⇌ H+ + NADH + 2 Hydroxy 3 oxopropanoate in the cytosol. 2 hydroxy 3 oxopropionate reductase  NAD (EC 1.1.1, 1.1.1.60), encoded by NZ_AAXG02000055_1_15.
- H2O + Salicin 6-phosphate → D-Glucose 6-phosphate + 2 Hydroxymethyl phenol in the cytosol. Salicin 6 phosphate glucohydrolase (EC 3.2.1.86), encoded by NZ_AAXG02000029_1_3.